One subsystem of KBase model GCF_000219605.1, a genome-scale metabolic model of Stutzerimonas stutzeri: 13 reactions and 31 genes.
The model file names no subsystems; reactions are grouped by the subsystem or pathway that their identifiers have in BiGG, VMH, KEGG or MetaCyc, so a group may be only a fragment of its pathway.

1. (R)-Glycerate:NAD+ oxidoreductase, EC 1.1.1.60
   NAD + Glycerate <=> NADH + H+ + Tartronate semialdehyde  (cytosol)
   Genes: PSTAB_RS14955 and PSTAB_RS15690

2. hydroxypyruvate aldose-ketose-isomerase, EC 5.3.1.22
   Hydroxypyruvate <=> Tartronate semialdehyde  (cytosol)
   Genes: PSTAB_RS15685

3. (R)-Glycerate:NADP+ oxidoreductase, EC 1.1.1.60
   NADP + Glycerate <=> NADPH + H+ + Tartronate semialdehyde  (cytosol)
   Genes: PSTAB_RS14955 and PSTAB_RS15690

4. isocitrate glyoxylate-lyase (succinate-forming), EC 4.1.3.1
   Isocitrate <=> Succinate + Glyoxalate  (cytosol)
   Genes: PSTAB_RS10930

5. aldehyde dehydrogenase (glyoxylate, NAD)
   H2O + NAD + Glyoxalate <=> NADH + 2 H+ + Oxalate  (cytosol)
   Genes: PSTAB_RS19655 and PSTAB_RS18100 and PSTAB_RS09795 and PSTAB_RS00270

6. glyoxylate carboxy-lyase (dimerizing; tartronate-semialdehyde-forming), EC 4.1.1.47
   2 Glyoxalate + H+ => CO2 + Tartronate semialdehyde  (cytosol)
   Genes: PSTAB_RS15680

7. 4-hydroxy-2-oxoglutarate glyoxylate-lyase (pyruvate-forming), EC 4.1.3.16, 4.1.3.42
   4-Hydroxy-2-oxoglutarate <=> Pyruvate + Glyoxalate  (cytosol)
   Genes: PSTAB_RS11005 and PSTAB_RS17205

8. hydrogen-peroxide:hydrogen-peroxide oxidoreductase, EC 1.11.1.21, 1.11.1.6
   2 H2O2 => 2 H2O + O2  (cytosol)
   Genes: PSTAB_RS03535 and PSTAB_RS00505 and PSTAB_RS00235 and PSTAB_RS17560 and PSTAB_RS07650

9. 10-Formyltetrahydrofolate amidohydrolase, EC 3.5.1.10
   H2O + 10-Formyltetrahydrofolate => Formate + H+ + Tetrahydrofolate  (cytosol)
   Genes: PSTAB_RS05335

10. Formate:NAD+ oxidoreductase, EC 1.17.1.9, 1.2.1.2
   NAD + Formate => NADH + CO2  (cytosol)
   Genes: (PSTAB_RS09140 and PSTAB_RS01880) or (PSTAB_RS01140 and PSTAB_RS10210 and PSTAB_RS10215 and PSTAB_RS01145) or (PSTAB_RS10200 and PSTAB_RS01130) or (PSTAB_RS01135 and PSTAB_RS10205) or (PSTAB_RS09145 and PSTAB_RS01730)

11. 2-Phosphoglycolate phosphohydrolase, EC 3.1.3.18
   H2O + 2-Phosphoglycolate => Phosphate + Glycolate  (cytosol)
   Genes: PSTAB_RS03185

12. Glycolate:oxygen 2-oxidoreductase, EC 1.1.3.15
   O2 + Glycolate => H2O2 + Glyoxalate  (cytosol)
   Genes: PSTAB_RS02305

13. glycolaldehyde:NAD+ oxidoreductase, EC 1.2.1.21
   H2O + NAD + Glycolaldehyde => NADH + 2 H+ + Glycolate  (cytosol)

Genes: PSTAB_RS14955, PSTAB_RS15690, PSTAB_RS10930, PSTAB_RS15685, PSTAB_RS19655, PSTAB_RS18100, PSTAB_RS09795, PSTAB_RS00270, PSTAB_RS03535, PSTAB_RS00505, PSTAB_RS00235, PSTAB_RS17560, PSTAB_RS07650, PSTAB_RS15680, PSTAB_RS02305, PSTAB_RS11005, PSTAB_RS17205, PSTAB_RS05335, PSTAB_RS09140, PSTAB_RS01880, PSTAB_RS01140, PSTAB_RS10210, PSTAB_RS10215, PSTAB_RS01145, PSTAB_RS10200, PSTAB_RS01130, PSTAB_RS01135, PSTAB_RS10205, PSTAB_RS09145, PSTAB_RS01730, PSTAB_RS03185

Subsystem: Glyoxylate and dicarboxylate metabolism